1867846.3 (emmamglass/ProbioticsAndWomensHealth): Cysteine and methionine metabolism
Organism: Legionella clemsonensis
20 reactions and 20 genes.
The model file names no subsystems; reactions are grouped by the subsystem or pathway that their identifiers have in BiGG, VMH, KEGG or MetaCyc, so a group may be only a fragment of its pathway.
Identifiers like vei:Veis_4712 are KEGG genes, often of other species, which seem to stand in for this genome's matching genes.

reaction | equation | compartment | EC | gene rule | PMID
Serine Acetyltransferase | L-Serine + Acetyl-CoA <-> O-Acetyl-L-serine + CoA | cytosol | 2.3.1.30 | vei:Veis_4712 | -
Cysteine Synthase | H2S + O-Acetyl-L-serine -> Acetate + L-Cysteine | cytosol | 2.5.1.47, 2.5.1.65 | lcd:clem_00670 | -
L-Cysteine Hydrogen-Sulfide-Lyase (Deaminating; Pyruvate-Forming) | L-Cysteine + H2O -> H2S + NH3 + Pyruvate + H+ | cytosol | 4.1.99.1, 4.4.1.1, 4.4.1.28 | fia:NA23_01565 or lcd:clem_04985 | -
L-Cystine L-Cysteine-Lyase (Deaminating) | L-Cystine + H2O <-> Thiocysteine + NH3 + Pyruvate | cytosol | 4.4.1.1, 4.4.1.8 | fia:NA23_01565 or lcd:clem_04985 | -
3-Mercaptopyruvate:cyanide sulfurtransferase | Sulfite + Mercaptopyruvate <-> Pyruvate + H2S2O3 | cytosol | 2.8.1.2 | fha:CDV26_00945 or ipo:Ilyop_2771 | -
CGT | Mercaptopyruvate + L-Glutamate <-> 2-Oxoglutarate + L-Cysteine | cytosol | 2.6.1.1, 2.6.1.3 | lcd:clem_14605 or lcd:clem_03830 | -
L-Cysteate:2-oxoglutarate aminotransferase | L-Cysteate + 2-Oxoglutarate <-> 3-Sulfopyruvate + L-Glutamate | cytosol | 2.6.1.1 | lcd:clem_14605 or lcd:clem_03830 | -
3-Sulfino-L-Alanine:2-Oxoglutarate Aminotransferase | 3-Sulfinoalanine + 2-Oxoglutarate <-> 3-Sulfinopyruvate + L-Glutamate | cytosol | 2.6.1.1 | lcd:clem_14605 or lcd:clem_03830 | -
(R)-2-hydroxyacid:NAD+ oxidoreductase | (2R)-3-Sulfolactate + NAD <-> NADH + H+ + 3-Sulfopyruvate | cytosol | 1.1.1.272, 1.1.1.337 | lcd:clem_12205 | -
Homoserine O-Succinyltransferase | L-Homoserine + Succinyl-CoA -> O-Succinyl-L-homoserine + CoA | cytosol | 2.3.1.46 | lcd:clem_02990 | -
Acetyl-CoA:L-homoserine O-acetyltransferase | Acetyl-CoA + L-Homoserine -> O-Acetyl-L-homoserine + CoA | cytosol | 2.3.1.31 | lcd:clem_02990 | -
Beta-cystathionase | (2R)-2-azaniumyl-4-{[(2R)-2-azaniumyl-2-carboxylatoethyl]sulfanyl}butanoate + H2O -> Homocysteine + NH3 + Pyruvate | cytosol | 4.4.1.8 | fia:NA23_01565 | -
ADENOSYLHOMOCYSTEINASE-RXN | H2O + S-Adenosyl-homocysteine <-> Homocysteine + Adenosine | cytosol | 3.3.1.1 | lcd:clem_11645 | -
5-Methyltetrahydrofolate:L-homocysteine S-methyltransferase | 5-Methyltetrahydrofolate + Homocysteine <-> L-Methionine + Tetrahydrofolate | cytosol | 2.1.1.13 | daa:AKL17_2636 | -
Methionine Adenosyltransferase | H2O + ATP + L-Methionine -> Phosphate + PPi + S-Adenosyl-L-methionine + H+ | cytosol | 2.5.1.6 | lcd:clem_11650 | -
DNA (cytosine-5-)-methyltransferase | DNA cytosine + S-Adenosyl-L-methionine <-> DNA 5-methylcytosine + S-Adenosyl-homocysteine + H+ | cytosol | 2.1.1.37 | echg:FY206_05140 or dsw:QR90_05065 | -
S-Adenosyl-L-methionine:L-homocysteine S-methyltransferase | S-Adenosyl-L-methionine + Homocysteine -> S-Adenosyl-homocysteine + L-Methionine + H+ | cytosol | 2.1.1.10 | eah:FA04_03515 | -
L-Serine hydro-lyase (deaminating) | L-Serine <-> Dehydroalanine + H2O | cytosol | 4.3.1.17 | lcd:clem_07285 or lcd:clem_09210 | -
Putrescine Aminopropyltransferase | Putrescine + S-Adenosylmethioninamine <-> 5-Methylthioadenosine + Spermidine + H+ | cytosol | 2.5.1.16 | thig:FE785_02555 or lcd:clem_07650 | -
S-Adenosylmethioninamine:Spermidine 3-Aminopropyltransferase | Spermine + H+ + 5-Methylthioadenosine <-> Spermidine + S-Adenosylmethioninamine | cytosol | 2.5.1.16, 2.5.1.22 | thig:FE785_02555 or lcd:clem_07650 | -